One subsystem of AGORA2 Escherichia coli KTE65, a genome-scale metabolic model of Escherichia coli KTE65, version 2.01: 86 reactions and 78 genes.

reaction | equation | compartment | EC | gene rule | PMID
2,3-Cyclic UMP 3-nucleotidohydrolase | 2,3-cyclic UMP(1-) + H2O => 3-UMP(2-) + H+ | cytosol | 3.1.4.16 | A1U3_RS02055 | -
2,3-Cyclic CMP 3-nucleotidohydrolase | 2,3-Cyclic CMP + H2O => 3-cmp + H+ | cytosol | 3.1.4.16 | A1U3_RS02055 | -
2,3-Cyclic AMP 3-nucleotidohydrolase | 2,3-Cyclic AMP + H2O => 3-AMP(2-) + H+ | cytosol | 3.1.4.16 | A1U3_RS02055 | -
2,3-Cyclic GMP 3-nucleotidohydrolase | 2,3-Cyclic GMP + H2O => 3-GMP + H+ | cytosol | 3.1.4.16 | A1U3_RS02055 | -
Adenylate Kinase | AMP + ATP <=> 2 ADP | cytosol | 2.7.4.3 | 1182672.3.257_17.peg | -
Adentylate Kinase (GTP) | AMP + GTP <=> ADP + GDP | cytosol | 2.7.4.10, 2.7.4.4 | 1182672.3.257_17.peg | -
Adenylate Cyclase | ATP => 3,5-cyclic AMP(1-) + Diphosphate | cytosol | 4.6.1.1 | (A1U3_RS08425 or WP_000281691.1 or A1U3_RS04680) or (A1U3_RS08425 or WP_000281691.1 or A1U3_RS04680) | -
3, 5-Cyclic-Nucleotide Phosphodiesterase | 3,5-cyclic AMP(1-) + H2O => AMP + H+ | cytosol | 3.1.4.17, 3.1.4.53 | A1U3_RS18165 or A1U3_RS08540 | -
ADPribose Diphosphatase | ADPribose + H2O => AMP + 2 H+ + alpha-D-Ribose 5-phosphate | cytosol | 3.6.1.13 | A1U3_RS08530 or WP_000917117.1 | -
AMP nucleosidase | AMP + H2O => Adenine + alpha-D-Ribose 5-phosphate | cytosol | 3.2.2.4 | A1U3_RS14630 or WP_001060232.1 | -
adenine deaminase | Adenine + H2O + H+ => Hypoxanthine + Ammonium | cytosol | 3.5.4.2 | A1U3_RS05315 or WP_001065732.1 | -
hypoxanthine dehydrogenase | H2O + Hypoxanthine + NAD+ => H+ + NADH + Xanthine | cytosol | 1.17.1.4 | A1U3_RS09805 or A1U3_RS09800 or A1U3_RS09795 | -
Purine-Nucleoside Phosphorylase (Xanthosine) | phosphate + xanthosine <=> alpha-D-Ribose 1-phosphate + Xanthine | cytosol | 2.4.2.-, 2.4.2.1 | A1U3_RS01085 or A1U3_RS12140 or (WP_000224879.1 or WP_000283878.1) | -
Purine-Nucleoside Phosphorylase (Adenosine) | Adenosine + phosphate <=> Adenine + alpha-D-Ribose 1-phosphate | cytosol | 2.4.2.1 | A1U3_RS01085 or A1U3_RS12140 or (WP_000224879.1 or WP_000283878.1) | -
Ap4A hydrolase | P(1),P(4)-bis(5-adenosyl) tetraphosphate(4-) + H2O => 2 ADP + 2 H+ | cytosol | 3.6.1.41 | A1U3_RS00760 | -
3, 5-Bisphosphate Nucleotidase | H2O + adenosine 3,5-bismonophosphate(4-) => AMP + phosphate | cytosol | 3.1.3.7, 3.1.3.97 | A1U3_RS02050 | -
3,5-Cyclic-nucleotide 5-nucleotidohydrolase | 3,5-Cyclic nucleotide + H2O <=> Nucleoside 5-phosphate | cytosol | - | A1U3_RS08540 or A1U3_RS18165 | -
ATPcytidine 5-Phosphotransferase | ATP + Cytidine => ADP + CMP + H+ | cytosol | 2.7.1.213, 2.7.1.48 | A1U3_RS13970 or WP_001295424.1 or (A1U3_RS10165 or WP_000808350.1) | -
cytidine kinase (GTP) | Cytidine + GTP => CMP + GDP + H+ | cytosol | 2.7.1.213, 2.7.1.48 | A1U3_RS13970 or WP_001295424.1 or (A1U3_RS10165 or WP_000808350.1) | -
Cytidylate Kinase (CMP) | ATP + CMP <=> ADP + CDP | cytosol | 2.7.4.14, 2.7.4.25 | WP_000125016.1 or A1U3_RS20425 | -
adenylate kinase (CTP) | AMP + CTP <=> ADP + CDP | cytosol | - | 1182672.3.257_17.peg | -
Nucleoside-Diphosphate Kinase (ATP:CDP) | ATP + CDP <=> ADP + CTP | cytosol | 2.7.4.6 | A1U3_RS11675 or WP_000963841.1 | -
dCTP deaminase | CTP + H2O + H+ => Ammonium + UTP | cytosol | 3.5.4.13 | A1U3_RS13975 or WP_001234777.1 | -
CTP Synthase (NH3) | ATP + Ammonium + UTP => ADP + CTP + 2 H+ + phosphate | cytosol | 6.3.4.2 | A1U3_RS10280 or (WP_000207671.1 or A1U3_RS07905) | -
ribonucleoside-triphosphate reductase (CTP) | CTP + Reduced thioredoxin => dCTP + H2O + Oxidized thioredoxin | cytosol | 1.17.4.2 | A1U3_RS01955 | -
adenylate kinase (dCTP) | AMP + dCTP <=> ADP + dCDP | cytosol | - | 1182672.3.257_17.peg | -
Cytidylate Kinase (dCMP) | ATP + dCMP <=> ADP + dCDP | cytosol | 2.7.4.13, 2.7.4.14, 2.7.4.25 | A1U3_RS20425 or WP_000125016.1 | -
Nucleoside-Diphosphate Kinase (ATP:dCDP) | ATP + dCDP <=> ADP + dCTP | cytosol | 2.7.4.6 | A1U3_RS11675 or WP_000963841.1 | -
dCTP deaminase | dCTP + H2O + H+ => dUTP + Ammonium | cytosol | 3.5.4.13 | A1U3_RS13975 or WP_001234777.1 | -
adenylate kinase (dUTP) | AMP + dUTP <=> ADP + dUDP | cytosol | - | 1182672.3.257_17.peg | -
Nucleoside-Diphosphate Kinase (ATP:dUDP) | ATP + dUDP <=> ADP + dUTP | cytosol | 2.7.4.6 | A1U3_RS11675 or WP_000963841.1 | -
ATP:dUMP Phosphotransferase | ATP + dUMP <=> ADP + dUDP | cytosol | 3.2.1.18 | WP_001618632.1 or A1U3_RS05450 or A1U3_RS03000 | -
UTPcytidine 5-phosphotransferase | Cytidine + UTP => CMP + H+ + UDP | cytosol | 2.7.1.48 | A1U3_RS13970 or WP_001295424.1 or (WP_000808350.1 or A1U3_RS10165) | -
Nucleoside-Diphosphate Kinase (ATP:UDP) | ATP + UDP <=> ADP + UTP | cytosol | 2.7.4.6 | 1182672.3.2628_16.peg | -
ribonucleoside-triphosphate reductase (UTP) | Reduced thioredoxin + UTP => dUTP + H2O + Oxidized thioredoxin | cytosol | 1.17.4.2 | A1U3_RS01955 | -
Uridine triphosphate:AMP phosphotransferase | AMP + UTP <=> ADP + UDP | cytosol | 2.7.4.10 | 1182672.3.257_17.peg | -
Ribonucleoside-Diphosphate Reductase (CDP) | CDP + Reduced thioredoxin => dCDP + H2O + Oxidized thioredoxin | cytosol | 1.17.4.1 | (A1U3_RS27075 or A1U3_RS13150) or (A1U3_RS10800 and A1U3_RS10805 and A1U3_RS10795) or A1U3_RS13155 | -
Deoxyguanylate Kinase (dGMP:ATP) | ATP + dGMP <=> ADP + dGDP | cytosol | 2.7.4.12, 2.7.4.13, 2.7.4.8 | (WP_001618632.1 or A1U3_RS03000 or A1U3_RS05450) or (WP_001618632.1 or A1U3_RS05450 or A1U3_RS03000) | -
adenylate kinase (dGTP) | AMP + dGTP <=> ADP + dGDP | cytosol | - | 1182672.3.257_17.peg | -
Nucleoside-Diphosphate Kinase (ATP:dGDP) | ATP + dGDP <=> ADP + dGTP | cytosol | 2.7.4.6 | A1U3_RS11675 or WP_000963841.1 | -
Nucleoside triphosphate tripolyhydrolase | dGTP + H2O => Deoxyguanosine + triphosphate(5-) | cytosol | 3.1.5.1 | WP_000057086.1 | -
adenylate kinase (Inorganic triphosphate) | AMP + triphosphate(5-) <=> ADP + Diphosphate | cytosol | 2.7.4.3 | A1U3_RS22750 or WP_001331495.1 | -
Deoxyuridine Kinase (ATP:Deoxyuridine) | ATP + Deoxyuridine => ADP + dUMP + H+ | cytosol | 2.7.1.145, 2.7.1.21 | (A1U3_RS18680 or WP_000068076.1) or WP_001173653.1 | -
Thymidylate Synthase | dUMP + 5,10-Methylenetetrahydrofolate => 7,8-Dihydrofolate + dTMP | cytosol | 2.1.1.45 | 1182672.3.3000_20.peg | -
DTMP Kinase | ATP + dTMP => ADP + dTDP | cytosol | 2.7.4.12, 2.7.4.13, 2.7.4.9 | A1U3_RS19605 or WP_001257012.1 | -
adenylate kinase (dTTP) | AMP + dTTP <=> ADP + dTDP | cytosol | - | 1182672.3.257_17.peg | -
Nucleoside-Diphosphate Kinase (ATP:dTDP) | ATP + dTDP <=> ADP + dTTP | cytosol | 2.7.4.6 | A1U3_RS11675 or WP_000963841.1 | -
Deoxyuridine Phosphorylase | Deoxyuridine + phosphate <=> 2-Deoxy-D-ribose 1-phosphate + uracil | cytosol | 2.4.2.1, 2.4.2.2, 2.4.2.3, 2.4.2.4 | A1U3_RS01085 or (WP_000224879.1 or WP_000283878.1) | -
guanosine-5-triphosphate,3-diphosphate diphosphatase | Guanosine 3-diphosphate 5-triphosphate + H2O => H+ + phosphate + Guanosine 3,5-bis(diphosphate) | cytosol | 3.6.1.40 | A1U3_RS04815 or WP_001314257.1 | -
guanosine-3,5-bis(diphosphate) 3-diphosphatase | H2O + Guanosine 3,5-bis(diphosphate) => GDP + Diphosphate | cytosol | 3.1.7.2 | A1U3_RS10260 or A1U3_RS05440 | -
Inosine hydrolase | H2O + Inosine => Hypoxanthine + D-ribose | cytosol | 3.2.2.8 | A1U3_RS00870 or A1U3_RS13510 | -
Nucleoside-Diphosphate Kinase (ATP:GDP) | ATP + GDP <=> ADP + GTP | cytosol | 2.7.4.6 | A1U3_RS11675 or WP_000963841.1 | -
Nucleoside-Diphosphate Kinase (ATP:DIDP) | ATP + dIDP <=> ADP + dITP(4-) | cytosol | 2.7.4.6 | WP_000963841.1 | -
ATP:nucleoside-phosphate phosphotransferase | ATP + Nucleoside phosphate <=> ADP + Nucleoside diphosphate | cytosol | - | A1U3_RS03000 or A1U3_RS05450 or WP_001618632.1 | -
5-Nucleotidase (dAMP) | dAMP(2-) + H2O => 2-deoxyadenosine + phosphate | cytosol | 3.1.3.5, 3.1.3.89 | A1U3_RS03935 or A1U3_RS03930 or A1U3_RS03920 or A1U3_RS22720 | -
Deoxyadenosine Deaminase | 2-deoxyadenosine + H2O + H+ => Deoxyinosine + Ammonium | cytosol | 3.5.4.4 | WP_000567511.1 or A1U3_RS16500 | -
5-Nucleotidase (AMP) | AMP + H2O => Adenosine + phosphate | cytosol | 3.1.3.5 | A1U3_RS03930 or A1U3_RS03935 or A1U3_RS22720 or A1U3_RS03920 | -
Adenosine Kinase | Adenosine + ATP => ADP + AMP + H+ | cytosol | 2.7.1.20, 2.7.1.74 | A1U3_RS00505 or WP_001269535.1 | -
5-Nucleotidase (dGMP) | dGMP + H2O => Deoxyguanosine + phosphate | cytosol | 3.1.3.5, 3.1.3.89 | A1U3_RS03920 or A1U3_RS22720 or A1U3_RS03935 or A1U3_RS03930 | -
3, 5-Cyclic-Nucleotide Phosphodiesterase | 3,5-cyclic GMP(1-) + H2O => GMP + H+ | cytosol | 3.1.4.17, 3.1.4.35 | A1U3_RS08540 or A1U3_RS18165 | -
Guanylate Kinase (GMP:ATP) | ATP + GMP <=> ADP + GDP | cytosol | 2.7.4.8 | (A1U3_RS05450 or A1U3_RS03000 or WP_001618632.1) or (WP_001618632.1 or A1U3_RS03000 or A1U3_RS05450) | -
guanylate kinase (GMPdATP) | dATP + GMP <=> dADP + GDP | cytosol | 2.7.4.8 | WP_001618632.1 or A1U3_RS03000 or A1U3_RS05450 | -
adenylate kinase (dATP) | AMP + dATP <=> ADP + dADP | cytosol | - | 1182672.3.257_17.peg | -
Nucleoside-Diphosphate Kinase (ATP:dADP) | ATP + dADP <=> ADP + dATP | cytosol | 2.7.4.6 | A1U3_RS11675 or WP_000963841.1 | -
ATP:AMP Phosphotransferase Ec:2.7.4.11 | ATP + dAMP(2-) <=> ADP + dADP | cytosol | 2.7.4.11 | WP_001331495.1 or A1U3_RS22750 | -
GMP Reductase | GMP + 2 H+ + NADPH => IMP + NADP+ + Ammonium | cytosol | 1.7.1.7 | 1182672.3.5005.peg | -
Adenylosuccinate Synthase | L-aspartate + GTP + IMP => N6-(1,2-Dicarboxyethyl)-AMP + GDP + 2 H+ + phosphate | cytosol | 6.3.4.4 | 1182672.3.4605.peg | -
IMP Dehydrogenase | H2O + IMP + NAD+ => H+ + NADH + Xanthosine 5-phosphate | cytosol | 1.1.1.205 | 1182672.3.2613_19.peg | -
GMP Synthase | ATP + L-glutamine + H2O + Xanthosine 5-phosphate => AMP + L-glutamate + GMP + 2 H+ + Diphosphate | cytosol | 6.3.5.2 | 1182672.3.2614_17.peg | -
5-Nucleotidase (GMP) | GMP + H2O => Guanosine + phosphate | cytosol | 3.1.3.5 | A1U3_RS22720 or A1U3_RS03920 or A1U3_RS03935 or A1U3_RS03930 | -
Guanosine ribohydrolase | Guanosine + H2O => Guanine + D-ribose | cytosol | 3.2.2.1 | A1U3_RS00870 or A1U3_RS13510 | -
guanosine kinase | ATP + Guanosine => ADP + GMP + H+ | cytosol | 2.7.1.73 | A1U3_RS22735 | -
Guanosine Aminohydrolase | Guanosine + H2O + H+ <=> Ammonium + xanthosine | cytosol | 3.5.4.15 | A1U3_RS14170 | -
Xanthosine hydrolase | H2O + xanthosine => D-ribose + Xanthine | cytosol | 3.2.2.8 | A1U3_RS00870 or A1U3_RS13510 | -
5-Nucleotidase (XMP) | H2O + Xanthosine 5-phosphate => phosphate + xanthosine | cytosol | 3.1.3.5 | A1U3_RS03930 or A1U3_RS03935 or A1U3_RS22720 or A1U3_RS03920 | -
Ribonucleoside-Diphosphate Reductase (ADP) | ADP + Reduced thioredoxin => dADP + H2O + Oxidized thioredoxin | cytosol | 1.17.4.1 | (A1U3_RS27075 or A1U3_RS13150) or (A1U3_RS10795 and A1U3_RS10805 and A1U3_RS10800) or A1U3_RS13155 | -
Ribonucleoside-Diphosphate Reductase (GDP) | GDP + Reduced thioredoxin => dGDP + H2O + Oxidized thioredoxin | cytosol | 1.17.4.1 | (A1U3_RS13150 or A1U3_RS27075) or (A1U3_RS10800 and A1U3_RS10795 and A1U3_RS10805) or A1U3_RS13155 | -
Ribonucleoside-Diphosphate Reductase (UDP) | Reduced thioredoxin + UDP => dUDP + H2O + Oxidized thioredoxin | cytosol | 1.17.4.1 | (A1U3_RS27075 or A1U3_RS13150) or (A1U3_RS10800 and A1U3_RS10795 and A1U3_RS10805) or A1U3_RS13155 | -
ribonucleoside-triphosphate reductase (ATP) | ATP + Reduced thioredoxin => dATP + H2O + Oxidized thioredoxin | cytosol | 1.17.4.2 | A1U3_RS01955 | -
ribonucleoside-triphosphate reductase (GTP) | GTP + Reduced thioredoxin => dGTP + H2O + Oxidized thioredoxin | cytosol | 1.17.4.2 | A1U3_RS01955 | -
Sulfate Adenylyltransferase | ATP + H+ + sulfate => 5-adenylyl sulfate(2-) + Diphosphate | cytosol | 2.7.7.4 | 1182672.3.2892_9.peg or 1182672.3.2893_10.peg | -
Adenylyl-Sulfate Kinase | 5-adenylyl sulfate(2-) + ATP => ADP + H+ + Phosphoadenosine phosphosulfate | cytosol | 2.7.1.25 | 1182672.3.2891.peg | -
Thymidine Kinase (ATP:Thymidine) | ATP + Thymidine => ADP + dTMP + H+ | cytosol | 2.7.1.145, 2.7.1.21 | (A1U3_RS18680 or WP_000068076.1) or WP_001173653.1 | -
UMP Kinase | ATP + UMP <=> ADP + UDP | cytosol | 2.7.4.14, 2.7.4.22, 2.7.4.4 | (A1U3_RS22750 or WP_001331495.1) or (WP_001618632.1 or A1U3_RS03000 or A1U3_RS05450) | -
ITPcytidine 5-phosphotransferase | Cytidine + ITP(3-) => CMP + H+ + IDP(3-) | cytosol | 2.7.4.14 | (WP_000125016.1 or A1U3_RS20425) or (WP_000808350.1 or A1U3_RS10165) | -
Nucleoside-Diphosphate Kinase (ATP:IDP) | ATP + IDP(3-) <=> ADP + ITP(3-) | cytosol | 2.7.4.6 | A1U3_RS11675 or WP_000963841.1 | -

Subsystem: Nucleotide interconversion